L_lactis_3A (DriesClose/Validation-PaRMMoSaHN): glutathione-glutaredoxin redox reactions
Organism: an organism or community that the file does not name
3 reactions.

1. Glutathione:protein-disulfide oxidoreductase (rxn06256_c0), EC 1.8.4.2
   2 GSH + Insulin <-> Oxidized glutathione + Insulin dithiol  (cytosol)

2. Glutathione:protein-disulfide oxidoreductase (rxn06527_c0), EC 1.8.4.2
   Oxidized glutathione + Protein dithiol <-> 2 GSH + Protein disulfide  (cytosol)

3. glutaredoxin reductase (rxn08670_c0), EC 1.8.4.2
   2 GSH + glutaredoxin (oxidized) <-> Oxidized glutathione + glutaredoxin (reduced)  (cytosol)